1383068.3 (emmamglass/PATHGENN): Fructose and mannose metabolism
Organism: Campylobacter jejuni subsp. jejuni 00-2544
6 reactions and 8 genes.
The model file names no subsystems; reactions are grouped by the subsystem or pathway that their identifiers have in BiGG, VMH, KEGG or MetaCyc, so a group may be only a fragment of its pathway.
Gene identifiers with a prefix, such as cje:Cj0925, appear to be sequence matches in KEGG and can belong to other species.

reaction | equation | compartment | EC | gene rule | PMID
D-Allose-6-Phosphate Aldose-Ketose-Isomerase | D-Allose 6-phosphate <=> Allulose 6-phosphate | cytosol | 5.3.1.- | cje:Cj0925 or pcay:FRD00_24375 or twi:Thewi_0157 | -
D-Mannose 6-phosphate 1,6-phosphomutase | D-Mannose1-phosphate <=> D-mannose-6-phosphate | cytosol | 5.4.2.8 | cje:Cj1407c | -
D-Fructose 1-phosphate D-glyceraldehyde-3-phosphate-lyase | D-fructose-1-phosphate <=> D-Glyceraldehyde + Glycerone-phosphate | cytosol | 4.1.2.13 | cje:Cj0597 | -
L-fucose:NAD+ 1-oxidoreductase | L-Fucose + NAD <=> L-Fucono-1,5-lactone + NADH + H+ | cytosol | 1.1.1.122 | cje:Cj0485 | -
GDP-L-fucose synthase | GDP-4-dehydro-D-rhamnose + NADPH + H+ <=> GDP-L-fucose + NADP | cytosol | 1.1.1.271 | cje:Cj1428c | -
Mannose-1-Phosphate Guanylyltransferase | GTP + D-Mannose1-phosphate => GDP-mannose + PPi | cytosol | 2.7.7.13 | ful:C4N20_04100 | -

Genes: cje:Cj0925, pcay:FRD00_24375, twi:Thewi_0157, cje:Cj1407c, cje:Cj0597, cje:Cj0485, cje:Cj1428c, ful:C4N20_04100